AGORA2 Bordetella hinzii OH87 BAL007II: Glutathione metabolism
Organism: Bordetella hinzii OH87 BAL007II
8 reactions and 17 genes.

1. Alanyl Aminopeptidase (Cys-Gly) (AMPTASECG), EC 3.4.11.1, 3.4.11.2, 3.4.11.23, 3.4.13.-, 3.4.13.18
   L-cysteinylglycine + Water => L-cysteine + Glycine  (cytosol)
   Genes: (g.240068.CDS.53 or g.240068.CDS.3772 or g.240068.CDS.3278) or g.240068.CDS.3583 or g.240068.CDS.4211 or g.240068.CDS.366 or g.240068.CDS.366
   Rhea 28786; KEGG R00899; MetaNetX MNXR95828

2. Gamma-Glutamylcysteine Synthetase (GLUCYS), EC 6.3.2.2
   ATP + L-cysteine + L-glutamate => ADP + gamma-L-Glutamyl-L-cysteine + proton + hydrogenphosphate  (cytosol)
   Genes: g.240068.CDS.2702
   Rhea 13288; KEGG R00894; MetaNetX MNXR100074

3. Glutathione Synthetase (GTHS), EC 6.3.2.3
   ATP + gamma-L-Glutamyl-L-cysteine + Glycine => ADP + Reduced glutathione + proton + hydrogenphosphate  (cytosol)
   Genes: g.240068.CDS.1337
   Rhea 13560; KEGG R00497; MetaNetX MNXR100450

4. glutathione disulfide reductase (GTHRD), EC 1.8.1.7
   2 Reduced glutathione + Nicotinamide adenine dinucleotide phosphate <=> Oxidized glutathione + proton + Nicotinamide adenine dinucleotide phosphate - reduced  (cytosol)
   Genes: g.240068.CDS.1768
   MetaNetX MNXR2826

5. 5-Oxoproline Amidohydrolase (ATP-Hydrolysing) (Ir) (OPAHir), EC 3.5.2.9
   5-oxoprolinate + ATP + 2 Water => ADP + L-glutamate + proton + hydrogenphosphate  (cytosol)
   Genes: g.240068.CDS.1341 or (g.240068.CDS.1686 or g.240068.CDS.1851)
   MetaNetX MNXR33124

6. (5-Glutamyl)-peptide:amino-acid 5-glutamyltransferase (5GLUP5T1), EC 2.3.2.2
   L-3-Cyanoalanine + L-glutamate + proton <=> gamma-Glutamyl-beta-cyanoalanine + Water  (cytosol)
   Genes: g.240068.CDS.2042 or g.240068.CDS.418 or g.240068.CDS.4422 or g.240068.CDS.3941 or g.240068.CDS.2713
   MetaNetX MNXR74185

7. (5-Glutamyl)-peptide:amino-acid 5-glutamyltransferase (5GLUP5T2), EC 2.3.2.2
   L-3-Cyanoalanine + L-glutamate + 2 proton => gamma-Glutamyl-3-aminopropiononitrile + Carbon dioxide + Water  (cytosol)
   Genes: g.240068.CDS.418 or g.240068.CDS.4422 or g.240068.CDS.2042 or g.240068.CDS.2713 or g.240068.CDS.3941
   MetaNetX MNXR79647

8. Gamma-glutamyltransferase (GGTA), EC 2.3.2.2
   L-cysteinylglycine + L-glutamate => Reduced glutathione + Water  (cytosol)
   Genes: g.240068.CDS.2713 or g.240068.CDS.3941 or g.240068.CDS.418 or g.240068.CDS.4422 or g.240068.CDS.2042
   MetaNetX MNXR31648

Genes: g.240068.CDS.2042, g.240068.CDS.418, g.240068.CDS.4422, g.240068.CDS.3941, g.240068.CDS.2713, g.240068.CDS.53, g.240068.CDS.3772, g.240068.CDS.3278, g.240068.CDS.3583, g.240068.CDS.4211, g.240068.CDS.366, g.240068.CDS.2702, g.240068.CDS.1768, g.240068.CDS.1337, g.240068.CDS.1341, g.240068.CDS.1686, g.240068.CDS.1851